# Pyruvate metabolism - Acinetobacter sp. C26M
KEGG pathway accz00620
Organism: Acinetobacter sp. C26M
Derived from the reference map by orthology, which does not show that the pathway is active here.
Only part of this genome's gene assignments is listed here.
Class: Metabolism > Carbohydrate metabolism

[Phosphate acetyltransferase-acetate kinase pathway, acetyl-CoA => acetate (module M00579, complete in this genome)]
(1) Acetyl-CoA <=> Acetyl phosphate. Acetyl-CoA + Orthophosphate <=> CoA + Acetyl phosphate (R00230, EC 2.3.1.8). Catalysed by phosphate acetyltransferase: pta (NDN11_02455).
(2) Acetyl phosphate <=> Acetate. ATP + Acetate <=> ADP + Acetyl phosphate (R00315, EC 2.7.2.1). Catalysed by acetate kinase: NDN11_02460.

[Further reactions]
* Pyruvate + Thiamin diphosphate => 2-(alpha-Hydroxyethyl)thiamine diphosphate. Pyruvate + Thiamin diphosphate <=> 2-(alpha-Hydroxyethyl)thiamine diphosphate + CO2 (R00014, EC 1.2.4.1). Catalysed by pyruvate dehydrogenase E1 component: aceE (NDN11_00815).
* 2-(alpha-Hydroxyethyl)thiamine diphosphate + Enzyme N6-(lipoyl)lysine <=> [Dihydrolipoyllysine-residue acetyltransferase] S-acetyldihydrolipoyllysine + Thiamin diphosphate (R03270, EC 1.2.4.1). Catalysed by pyruvate dehydrogenase E1 component: aceE.
* Enzyme N6-(dihydrolipoyl)lysine <=> Enzyme N6-(lipoyl)lysine. Enzyme N6-(dihydrolipoyl)lysine + NAD+ <=> Enzyme N6-(lipoyl)lysine + NADH + H+ (R07618, EC 1.8.1.4). Catalysed by dihydrolipoyl dehydrogenase: lpdA (NDN11_13990).
* Phosphoenolpyruvate => Oxaloacetate. Orthophosphate + Oxaloacetate <=> H2O + Phosphoenolpyruvate + CO2 (R00345, EC 4.1.1.31). Catalysed by phosphoenolpyruvate carboxylase: ppc (NDN11_00190).
* Acetyl-CoA => Malonyl-CoA. ATP + Acetyl-CoA + HCO3- <=> ADP + Orthophosphate + Malonyl-CoA (R00742, EC 6.4.1.2). Catalysed by acetyl-CoA carboxylase, biotin carboxylase subunit: accC (NDN11_10120); acetyl-CoA carboxylase carboxyl transferase subunit beta: accD (NDN11_15035).
* (S)-Malate <=> Fumarate. (S)-Malate <=> Fumarate + H2O (R01082, EC 4.2.1.2). Catalysed by fumarate hydratase, class II: fumC (NDN11_09980).
* (R)-S-Lactoylglutathione <=> Methylglyoxal. (R)-S-Lactoylglutathione <=> Glutathione + Methylglyoxal (R02530, EC 4.4.1.5). Catalysed by lactoylglutathione lyase: gloA (NDN11_11910).

[Modules complete in this genome]
* Phosphate acetyltransferase-acetate kinase pathway, acetyl-CoA => acetate (M00579)
